AGORA2 Helicobacter pylori F57: Nucleotide interconversion
Organism: Helicobacter pylori F57
52 reactions and 29 genes.
Reactions are grouped by the subsystem they have in other AGORA2 strains.

reaction | equation | compartment | EC | gene rule | PMID
23PDE2: 2,3-Cyclic UMP 3-nucleotidohydrolase | 2,3-cyclic UMP(1-) + H2O -> 3-UMP(2-) + H+ | cytoplasm | 3.1.4.16 | WP_000737580.1 or HPF57_RS00650 | -
23PDE4: 2,3-Cyclic CMP 3-nucleotidohydrolase | 2,3-Cyclic CMP + H2O -> 3-cmp + H+ | cytoplasm | 3.1.4.16 | HPF57_RS00650 or WP_000737580.1 | -
23PDE7: 2,3-Cyclic AMP 3-nucleotidohydrolase | 2,3-Cyclic AMP + H2O -> 3-AMP(2-) + H+ | cytoplasm | 3.1.4.16 | HPF57_RS00650 or WP_000737580.1 | -
23PDE9: 2,3-Cyclic GMP 3-nucleotidohydrolase | 2,3-Cyclic GMP + H2O -> 3-GMP + H+ | cytoplasm | 3.1.4.16 | WP_000737580.1 or HPF57_RS00650 | -
ADK1: Adenylate Kinase | AMP + ATP <-> 2 ADP | cytoplasm | 2.7.4.3 | 866346.4.690_17.peg | -
ADK2: adenylate kinase (Inorganic triphosphate) | AMP + triphosphate(5-) <-> ADP + Diphosphate | cytoplasm | 2.7.4.3 | HPF57_RS03245 or WP_000811187.1 | -
ADK3: Adentylate Kinase (GTP) | AMP + GTP <-> ADP + GDP | cytoplasm | 2.7.4.10, 2.7.4.4 | 866346.4.690_17.peg | -
ADNK1: Adenosine Kinase | Adenosine + ATP -> ADP + AMP + H+ | cytoplasm | 2.7.1.20, 2.7.1.74 | WP_000243276.1 or HPF57_RS04300 | -
BPNT: 3, 5-Bisphosphate Nucleotidase | H2O + adenosine 3,5-bismonophosphate(4-) -> AMP + phosphate | cytoplasm | 3.1.3.7, 3.1.3.97 | - | -
CYTK1: Cytidylate Kinase (CMP) | ATP + CMP <-> ADP + CDP | cytoplasm | 2.7.4.14, 2.7.4.25 | - | -
ADK5: adenylate kinase (CTP) | AMP + CTP <-> ADP + CDP | cytoplasm | - | 866346.4.690_17.peg | -
NDPK3: Nucleoside-Diphosphate Kinase (ATP:CDP) | ATP + CDP <-> ADP + CTP | cytoplasm | 2.7.4.6 | HPF57_RS01090 or WP_000813733.1 | -
DCTPD2: dCTP deaminase | CTP + H2O + H+ -> Ammonium + UTP | cytoplasm | 3.5.4.13 | WP_000523090.1 or HPF57_RS05325 | -
CTPS1: CTP Synthase (NH3) | ATP + Ammonium + UTP -> ADP + CTP + 2 H+ + phosphate | cytoplasm | 6.3.4.2 | HPF57_RS01990 | -
NDPK2: Nucleoside-Diphosphate Kinase (ATP:UDP) | ATP + UDP <-> ADP + UTP | cytoplasm | 2.7.4.6 | 866346.4.237_16.peg | -
UTPATPT: Uridine triphosphate:AMP phosphotransferase | AMP + UTP <-> ADP + UDP | cytoplasm | 2.7.4.10 | 866346.4.690_17.peg | -
RNDR3: Ribonucleoside-Diphosphate Reductase (CDP) | CDP + Reduced thioredoxin -> dCDP + H2O + Oxidized thioredoxin | cytoplasm | 1.17.4.1 | HPF57_RS05365 or HPF57_RS03530 | -
ADK8: adenylate kinase (dCTP) | AMP + dCTP <-> ADP + dCDP | cytoplasm | - | 866346.4.690_17.peg | -
NDPK7: Nucleoside-Diphosphate Kinase (ATP:dCDP) | ATP + dCDP <-> ADP + dCTP | cytoplasm | 2.7.4.6 | HPF57_RS01090 or WP_000813733.1 | -
DCTPD: dCTP deaminase | dCTP + H2O + H+ -> dUTP + Ammonium | cytoplasm | 3.5.4.13 | HPF57_RS05325 or WP_000523090.1 | -
ADK11: adenylate kinase (dUTP) | AMP + dUTP <-> ADP + dUDP | cytoplasm | - | 866346.4.690_17.peg | -
NDPK6: Nucleoside-Diphosphate Kinase (ATP:dUDP) | ATP + dUDP <-> ADP + dUTP | cytoplasm | 2.7.4.6 | HPF57_RS01090 or WP_000813733.1 | -
URIDK3: ATP:dUMP Phosphotransferase | ATP + dUMP <-> ADP + dUDP | cytoplasm | 3.2.1.18 | gmk or HPF57_RS01860 or WP_000289753.1 | -
DGK1: Deoxyguanylate Kinase (dGMP:ATP) | ATP + dGMP <-> ADP + dGDP | cytoplasm | 2.7.4.12, 2.7.4.13, 2.7.4.8 | HPF57_RS01860 or gmk or gmk or HPF57_RS01860 | -
ADK9: adenylate kinase (dGTP) | AMP + dGTP <-> ADP + dGDP | cytoplasm | - | 866346.4.690_17.peg | -
NDPK5: Nucleoside-Diphosphate Kinase (ATP:dGDP) | ATP + dGDP <-> ADP + dGTP | cytoplasm | 2.7.4.6 | HPF57_RS01090 or WP_000813733.1 | -
DURIPP: Deoxyuridine Phosphorylase | Deoxyuridine + phosphate <-> 2-Deoxy-D-ribose 1-phosphate + uracil | cytoplasm | 2.4.2.1, 2.4.2.2, 2.4.2.3, 2.4.2.4 | HPF57_RS05825 or WP_000922952.1 or WP_000187666.1 or WP_000725399.1 | -
NDPK1: Nucleoside-Diphosphate Kinase (ATP:GDP) | ATP + GDP <-> ADP + GTP | cytoplasm | 2.7.4.6 | HPF57_RS01090 or WP_000813733.1 | -
NDPK10: Nucleoside-Diphosphate Kinase (ATP:DIDP) | ATP + dIDP <-> ADP + dITP(4-) | cytoplasm | 2.7.4.6 | WP_000813733.1 | -
NDPK9: Nucleoside-Diphosphate Kinase (ATP:IDP) | ATP + IDP(3-) <-> ADP + ITP(3-) | cytoplasm | 2.7.4.6 | HPF57_RS01090 or WP_000813733.1 | -
NPPH: ATP:nucleoside-phosphate phosphotransferase | ATP + Nucleoside phosphate <-> ADP + Nucleoside diphosphate | cytoplasm | - | HPF57_RS01860 or gmk | -
PPGPPDP: guanosine-3,5-bis(diphosphate) 3-diphosphatase | H2O + Guanosine 3,5-bis(diphosphate) -> GDP + Diphosphate | cytoplasm | 3.1.7.2 | HPF57_RS04005 | -
PUNP1: Purine-Nucleoside Phosphorylase (Adenosine) | Adenosine + phosphate <-> Adenine + alpha-D-Ribose 1-phosphate | cytoplasm | 2.4.2.1 | HPF57_RS05825 or WP_000725399.1 or WP_000187666.1 or WP_000922952.1 | -
PUNP7: Purine-Nucleoside Phosphorylase (Xanthosine) | phosphate + xanthosine <-> alpha-D-Ribose 1-phosphate + Xanthine | cytoplasm | 2.4.2.-, 2.4.2.1 | HPF57_RS05825 or WP_000922952.1 or WP_000187666.1 or WP_000725399.1 | -
RNDR1: Ribonucleoside-Diphosphate Reductase (ADP) | ADP + Reduced thioredoxin -> dADP + H2O + Oxidized thioredoxin | cytoplasm | 1.17.4.1 | HPF57_RS05365 or HPF57_RS03530 | -
ADK7: adenylate kinase (dATP) | AMP + dATP <-> ADP + dADP | cytoplasm | - | 866346.4.690_17.peg | -
GK2: guanylate kinase (GMPdATP) | dATP + GMP <-> dADP + GDP | cytoplasm | 2.7.4.8 | gmk or HPF57_RS01860 | -
NDPK8: Nucleoside-Diphosphate Kinase (ATP:dADP) | ATP + dADP <-> ADP + dATP | cytoplasm | 2.7.4.6 | HPF57_RS01090 or WP_000813733.1 | -
r0345: ATP:AMP Phosphotransferase Ec:2.7.4.11 | ATP + dAMP(2-) <-> ADP + dADP | cytoplasm | 2.7.4.11 | HPF57_RS03245 or WP_000811187.1 | -
RNDR2: Ribonucleoside-Diphosphate Reductase (GDP) | GDP + Reduced thioredoxin -> dGDP + H2O + Oxidized thioredoxin | cytoplasm | 1.17.4.1 | HPF57_RS05365 or HPF57_RS03530 | -
RNDR4: Ribonucleoside-Diphosphate Reductase (UDP) | Reduced thioredoxin + UDP -> dUDP + H2O + Oxidized thioredoxin | cytoplasm | 1.17.4.1 | HPF57_RS05365 or HPF57_RS03530 | -
SADT: Sulfate Adenylyltransferase | ATP + H+ + sulfate -> 5-adenylyl sulfate(2-) + Diphosphate | cytoplasm | 2.7.7.4 | 866346.4.895_11.peg | -
TMDS: Thymidylate Synthase | dUMP + 5,10-Methylenetetrahydrofolate -> 7,8-Dihydrofolate + dTMP | cytoplasm | 2.1.1.45 | - | -
DTMPK: DTMP Kinase | ATP + dTMP -> ADP + dTDP | cytoplasm | 2.7.4.12, 2.7.4.13, 2.7.4.9 | HPF57_RS07155 or WP_000289753.1 | -
ADK10: adenylate kinase (dTTP) | AMP + dTTP <-> ADP + dTDP | cytoplasm | - | 866346.4.690_17.peg | -
NDPK4: Nucleoside-Diphosphate Kinase (ATP:dTDP) | ATP + dTDP <-> ADP + dTTP | cytoplasm | 2.7.4.6 | HPF57_RS01090 or WP_000813733.1 | -
UMPK: UMP Kinase | ATP + UMP <-> ADP + UDP | cytoplasm | 2.7.4.14, 2.7.4.22, 2.7.4.4 | WP_000811187.1 or HPF57_RS03245 or HPF57_RS01860 or gmk | -
ADSS: Adenylosuccinate Synthase | L-aspartate + GTP + IMP -> N6-(1,2-Dicarboxyethyl)-AMP + GDP + 2 H+ + phosphate | cytoplasm | 6.3.4.4 | 866346.4.298.peg | -
GK1: Guanylate Kinase (GMP:ATP) | ATP + GMP <-> ADP + GDP | cytoplasm | 2.7.4.8 | HPF57_RS01860 or gmk or HPF57_RS01860 or gmk | -
GMPR: GMP Reductase | GMP + 2 H+ + NADPH -> IMP + NADP+ + Ammonium | cytoplasm | 1.7.1.7 | 866346.4.935.peg | -
IMPD: IMP Dehydrogenase | H2O + IMP + NAD+ -> H+ + NADH + Xanthosine 5-phosphate | cytoplasm | 1.1.1.205 | 866346.4.1080_19.peg | -
GMPS2: GMP Synthase | ATP + L-glutamine + H2O + Xanthosine 5-phosphate -> AMP + L-glutamate + GMP + 2 H+ + Diphosphate | cytoplasm | 6.3.5.2 | 866346.4.913_17.peg | -